Model Exported from COBRA Toolbox (emilpaulitz/PCM): MetaCyc:L-isoleucine degradation I
Organism: an organism or community that the file does not name
3 reactions and 22 genes.

1. (S)-3-methyl-2-oxopentanoate:NAD+ 2-oxidoreductase (CoA-methylbutanoylating), EC 1.2.1.25
   NAD+ + CoA + 3 H+, proton + (S)-3-Methyl-2-oxopentanoic acid <-> NADH + CO2, carbon dioxide + (S)-2-Methylbutanoyl-CoA  (chloroplast)
   Genes: lcl_NC_001666.2_prot_NP_043033.1_31 or lcl_NC_050096.1_prot_XP_035820118.1_5079 or lcl_NC_050097.1_prot_XP_035821353.1_5056 or lcl_NC_050105.1_prot_NP_001130417.1_535 or lcl_NW_023366795.1_prot_XP_035819555.1_10 or lcl_NW_023366875.1_prot_XP_035819608.1_3 or lcl_NW_023366902.1_prot_XP_035819618.1_1 or lcl_NW_023366939.1_prot_XP_035819636.1_2 or lcl_NW_023366959.1_prot_XP_035819659.1_8 or lcl_NW_023366969.1_prot_XP_035819667.1_2 or lcl_NW_023366970.1_prot_XP_035819673.1_2 or lcl_NW_023366970.1_prot_XP_035819683.1_9 or lcl_NW_023367091.1_prot_XP_035819747.1_6
   Note: Evidence and GPR from Uniprot or BRENDA

2. (2S,3S)-3-hydroxy-2-methylbutanoyl-CoA hydro-liase, EC 4.2.1.17
   (2S,3S)-3-Hydroxy-2-methylbutanoyl-CoA <-> H2O, water + 2-Methylbut-2-enoyl-CoA  (chloroplast)
   Genes: Naga_100220g12 or Naga_100034g21 or Naga_100466g3 or Naga_100113g7 or Naga_100196g7 or Naga_100268g10 or Naga_100001g38 or Naga_100006g36 or Naga_100006g32
   Note: Evidence and GPR from Uniprot or BRENDA

3. acetyl-CoA:propanoyl-CoA 2-C-acetyltransferase;, EC 2.3.1.16, 2.3.1.9
   [FA0705] CoA 2:0 [Acetyl coenzyme A] + Propanoyl-CoA <-> CoA + 2-Methylacetoacetyl-CoA  (chloroplast)
   Note: Evidence and GPR from Uniprot or BRENDA